Cysteine and methionine metabolism - Listeria ivanovii subsp. londoniensis WSLC 30167
KEGG pathway lia00270
Organism: Listeria ivanovii subsp. londoniensis WSLC 30167 (Prokaryotes > Bacteria > Bacilli > Listeria)
Derived from the reference map by orthology, which does not show that the pathway is active here.
Class: Metabolism > Amino acid metabolism

Cysteine and methionine are sulfur-containing amino acids. Cysteine is synthesized from serine through different pathways in different organism groups. In bacteria and plants, cysteine is converted from serine (via acetylserine) by transfer of hydrogen sulfide. In animals, methionine-derived homocysteine is used as sulfur source and its condensation product with serine (cystathionine) is converted to cysteine. Cysteine is metabolized to pyruvate in multiple routes. Methionine is an essential amino acid, which animals cannot synthesize. In bacteria and plants, methionine is synthesized from aspartate. S-Adenosylmethionine (SAM), synthesized from methionine and ATP, is a methyl group donor in many important transfer reactions including DNA methylation for regulation of gene expression. SAM may also be used to regenerate methionine in the methionine salvage pathway.

Methionine biosynthesis, aspartate => homoserine => methionine (module M00017, complete in this genome):
(1) L-Aspartate => 4-Phospho-L-aspartate. ATP + L-Aspartate <=> ADP + 4-Phospho-L-aspartate (R00480, EC 2.7.2.4). Catalysed by aspartate kinase: JL58_06325, JL58_07545, JL58_12265.
(2) 4-Phospho-L-aspartate => L-Aspartate 4-semialdehyde. L-Aspartate 4-semialdehyde + Orthophosphate + NADP+ <=> 4-Phospho-L-aspartate + NADPH + H+ (R02291, EC 1.2.1.11). Catalysed by aspartate-semialdehyde dehydrogenase: JL58_07550.
(3) L-Aspartate 4-semialdehyde <=> L-Homoserine. L-Homoserine + NAD+ <=> L-Aspartate 4-semialdehyde + NADH + H+ (R01773, EC 1.1.1.3). Catalysed by homoserine dehydrogenase: JL58_13150. Alternatively: L-Homoserine + NADP+ <=> L-Aspartate 4-semialdehyde + NADPH + H+ (R01775, EC 1.1.1.3). Catalysed by homoserine dehydrogenase: JL58_13150.
(4) L-Homoserine <=> O-Succinyl-L-homoserine. Succinyl-CoA + L-Homoserine <=> CoA + O-Succinyl-L-homoserine (R01777, EC 2.3.1.46). Catalysed by homoserine O-acetyltransferase/O-succinyltransferase: JL58_02955.
(5) O-Succinyl-L-homoserine => L-Cystathionine. O-Succinyl-L-homoserine + L-Cysteine <=> L-Cystathionine + Succinate (R03260, EC 2.5.1.48). Catalysed by cystathionine gamma-synthase: JL58_08795.
(6) From the product of step 3: L-Homoserine => O-Phospho-L-homoserine. ATP + L-Homoserine <=> ADP + O-Phospho-L-homoserine (R01771, EC 2.7.1.39). Catalysed by homoserine kinase: JL58_13140.
(7) O-Phospho-L-homoserine => L-Cystathionine. Reaction R13363. No gene is listed for this step.
(8) L-Cystathionine => L-Homocysteine. L-Cystathionine + H2O <=> L-Homocysteine + Ammonia + Pyruvate (R01286, EC 4.4.1.13). Catalysed by cysteine-S-conjugate beta-lyase: JL58_08790; cysteine-S-conjugate beta-lyase: JL58_12245.
(9) L-Homocysteine => L-Methionine. 5-Methyltetrahydrofolate + L-Homocysteine <=> Tetrahydrofolate + L-Methionine (R00946, EC 2.1.1.13). Catalysed by methionine synthase / methylenetetrahydrofolate reductase (NADH): JL58_08785. Alternatively: 5-Methyltetrahydropteroyltri-L-glutamate + L-Homocysteine <=> Tetrahydropteroyltri-L-glutamate + L-Methionine (R04405, EC 2.1.1.14). Catalysed by 5-methyltetrahydropteroyltriglutamate--homocysteine methyltransferase: JL58_08800.

Cysteine biosynthesis, serine => cysteine (module M00021, complete in this genome):
(1) L-Serine <=> O-Acetyl-L-serine. L-Serine + Acetyl-CoA <=> O-Acetyl-L-serine + CoA (R00586, EC 2.3.1.30). Catalysed by serine O-acetyltransferase: JL58_01315.
(2) O-Acetyl-L-serine + Hydrogen sulfide => L-Cysteine. O-Acetyl-L-serine + Hydrogen sulfide <=> L-Cysteine + Acetate (R00897, EC 2.5.1.47). Catalysed by cysteine synthase: JL58_01170.

Cysteine biosynthesis, methionine => cysteine (module M00609, partly present):
(1) L-Methionine => S-Adenosyl-L-methionine. Orthophosphate + Diphosphate + S-Adenosyl-L-methionine <=> ATP + L-Methionine + H2O (R00177, EC 2.5.1.6). Catalysed by S-adenosylmethionine synthetase: JL58_08720.
(2) S-Adenosyl-L-methionine => S-Adenosyl-L-homocysteine. Reaction R10404. No gene is listed for this step.
(3) S-Adenosyl-L-homocysteine => S-Ribosyl-L-homocysteine. S-Adenosyl-L-homocysteine + H2O <=> S-Ribosyl-L-homocysteine + Adenine (R00194, EC 3.2.2.9). Catalysed by adenosylhomocysteine nucleosidase: JL58_07825.
(4) S-Ribosyl-L-homocysteine => L-Homocysteine. S-Ribosyl-L-homocysteine <=> (S)-4,5-Dihydroxypentane-2,3-dione + L-Homocysteine (R01291, EC 4.4.1.21). Catalysed by S-ribosylhomocysteine lyase: JL58_06715.
(5) L-Homocysteine => L-Cystathionine. Reaction R10305. No gene is listed for this step.
(6) L-Cystathionine <=> L-Cysteine. Reaction R01001. No gene is listed for this step.

Further reactions:
5'-Methylthioadenosine => 5-Methylthio-D-ribose. 5'-Methylthioadenosine + H2O <=> Adenine + 5-Methylthio-D-ribose (R01401, EC 3.2.2.9). Catalysed by adenosylhomocysteine nucleosidase: JL58_07825.
4-Methylthio-2-oxobutanoic acid <=> L-Methionine. L-Glutamine + 4-Methylthio-2-oxobutanoic acid <=> 2-Oxoglutaramate + L-Methionine (R12507, EC 2.6.1.117). Catalysed by L-glutamine---4-(methylsulfanyl)-2-oxobutanoate aminotransferase: JL58_01575.
Methanethiol => L-Methionine. O-Acetyl-L-homoserine + Methanethiol <=> L-Methionine + Acetate (R00651, EC 2.5.1.49). Catalysed by O-acetylhomoserine (thiol)-lyase: JL58_02960.
L-Homoserine => O-Acetyl-L-homoserine. Acetyl-CoA + L-Homoserine <=> CoA + O-Acetyl-L-homoserine (R01776, EC 2.3.1.31). Catalysed by homoserine O-acetyltransferase/O-succinyltransferase: JL58_02955.
O-Acetyl-L-homoserine => L-Homocysteine. O-Acetyl-L-homoserine + Hydrogen sulfide <=> L-Homocysteine + Acetate (R01287, EC 2.5.1.49). Catalysed by O-acetylhomoserine (thiol)-lyase: JL58_02960.
O-Acetyl-L-homoserine => L-Homocysteine. O-Acetyl-L-homoserine + Thiosulfate + Thioredoxin + H+ <=> L-Homocysteine + Sulfite + Thioredoxin disulfide + Acetate (R02026). Catalysed by cystathionine gamma-synthase: JL58_08795; O-acetylhomoserine (thiol)-lyase: JL58_02960.
O-Acetyl-L-homoserine => L-Cystathionine. O-Acetyl-L-homoserine + L-Cysteine <=> L-Cystathionine + Acetate (R03217, EC 2.5.1.48). Catalysed by cystathionine gamma-synthase: JL58_08795.
O-Succinyl-L-homoserine => 2-Oxobutanoate. O-Succinyl-L-homoserine + H2O <=> 2-Oxobutanoate + Succinate + Ammonia (R00999, EC 2.5.1.48). Catalysed by cystathionine gamma-synthase: JL58_08795.
2-Oxobutanoate <=> (S)-2-Aminobutanoate. (S)-2-Aminobutanoate + 2-Oxoglutarate <=> 2-Oxobutanoate + L-Glutamate (R10991, EC 2.6.1.42). Catalysed by branched-chain amino acid aminotransferase: JL58_05160.
O-Succinyl-L-homoserine => L-Homocysteine. O-Succinyl-L-homoserine + Hydrogen sulfide <=> L-Homocysteine + Succinate (R01288, EC 2.5.1.48). Catalysed by cystathionine gamma-synthase: JL58_08795.
L-Cysteine <=> Pyruvate. L-Cysteine + H2O <=> Hydrogen sulfide + Pyruvate + Ammonia (R00782, EC 4.4.1.13). Catalysed by cysteine-S-conjugate beta-lyase: JL58_08790; cysteine-S-conjugate beta-lyase: JL58_12245.
3-Sulfino-L-alanine => 3-Sulfinylpyruvate. 3-Sulfino-L-alanine + 2-Oxoglutarate <=> 3-Sulfinylpyruvate + L-Glutamate (R02619, EC 2.6.1.1). Catalysed by aspartate aminotransferase: JL58_10105.
Mercaptopyruvate => 3-Mercaptolactate. 3-Mercaptolactate + NAD+ <=> Mercaptopyruvate + NADH + H+ (R03104, EC 1.1.1.27). Catalysed by L-lactate dehydrogenase: JL58_01100, ldh (JL58_08045), JL58_08730.
L-Cysteine <=> Mercaptopyruvate. L-Cysteine + 2-Oxoglutarate <=> Mercaptopyruvate + Glutamate (R00896, EC 2.6.1.1). Catalysed by aspartate aminotransferase: JL58_10105.
L-Cysteate <=> 3-Sulfopyruvate. L-Cysteate + 2-Oxoglutarate <=> 3-Sulfopyruvate + L-Glutamate (R02433, EC 2.6.1.1). Catalysed by aspartate aminotransferase: JL58_10105.
L-Cystine => Thiocysteine. L-Cystine + H2O <=> Pyruvate + Ammonia + Thiocysteine (R02408, EC 4.4.1.13). Catalysed by cysteine-S-conjugate beta-lyase: JL58_08790; cysteine-S-conjugate beta-lyase: JL58_12245.
L-Serine => Dehydroalanine. L-Serine <=> Dehydroalanine + H2O (R00590, EC 4.3.1.17). Catalysed by L-serine dehydratase: JL58_09645, JL58_09650.
O-Phospho-L-serine <=> 3-Phosphonooxypyruvate. O-Phospho-L-serine + 2-Oxoglutarate <=> 3-Phosphonooxypyruvate + L-Glutamate (R04173, EC 2.6.1.52). Catalysed by phosphoserine aminotransferase: JL58_00060.
3-Phosphonooxypyruvate <=> 3-Phospho-D-glycerate. 3-Phospho-D-glycerate + NAD+ <=> 3-Phosphonooxypyruvate + NADH + H+ (R01513, EC 1.1.1.95). Catalysed by D-3-phosphoglycerate dehydrogenase / 2-oxoglutarate reductase: JL58_00055.
O-Phospho-L-serine => L-Cysteine. O-Phospho-L-serine + Hydrogen sulfide <=> L-Cysteine + Orthophosphate (R07274, EC 2.5.1.47). Catalysed by cysteine synthase: JL58_01170.
L-Methionine S-oxide => L-Methionine. L-Methionine + Thioredoxin disulfide + H2O <=> L-Methionine S-oxide + Thioredoxin (R02025, EC 1.8.4.14). Catalysed by L-methionine (R)-S-oxide reductase: JL58_08355.

Modules complete in this genome:
Cysteine biosynthesis, serine => cysteine (M00021)
Methionine biosynthesis, aspartate => homoserine => methionine (M00017)
